Path2Models BMID000000141437: Vitamin B6 metabolism
Organism: Arcobacter butzleri ED-1
8 reactions and 5 genes.
The model assigns no subsystems; reactions are grouped by the KEGG pathway of their KEGG reaction, so a group may be only a fragment of its pathway. Arrows are two-way because the pipeline did not curate directions.

1. Pyridoxamine:oxygen oxidoreductase (deaminating) (MNXR14875_i), EC 1.4.3.5
   H2O + dioxygen + pyridoxaminium(1+) <-> NH4(+) + hydrogen peroxide + pyridoxal  (intracellular)
   Genes: ABED_1432

2. Pyridoxamine-5'-phosphate:oxygen oxidoreductase (deaminating) (MNXR4532_i), EC 1.4.3.5
   H2O + pyridoxamine 5'-phosphate(1-) + dioxygen <-> NH4(+) + pyridoxal 5'-phosphate + hydrogen peroxide  (intracellular)
   Genes: ABED_1432

3. Pyridoxine 5-phosphate:oxygen oxidoreductase (MNXR4138_i), EC 1.4.3.5
   dioxygen + pyridoxine 5'-phosphate(2-) <-> pyridoxal 5'-phosphate + hydrogen peroxide  (intracellular)
   Genes: ABED_1432

4. Pyridoxine:oxygen oxidoreductase (deaminating) (MNXR4540_i), EC 1.1.3.12, 1.4.3.5
   dioxygen + pyridoxine <-> hydrogen peroxide + pyridoxal  (intracellular)
   Genes: ABED_1432

5. Pyridoxine:NADP+ 4-oxidoreductase (MNXR6914_i), EC 1.1.1.65
   H(+) + pyridoxal + NADPH <-> pyridoxine + NADP(+)  (intracellular)
   Genes: ABED_1432

6. NAD-dependent threonine 4-phosphate dehydrogenase (MNXR56517_i), EC 1.1.1.262
   2 H(+) + NADH(2-) + (2S)-2-amino-3-oxo-4-(phosphonatooxy)butanoate <-> 4-(phosphonooxy)-L-threonine + NAD(+)  (intracellular)
   Genes: ABED_0606

7. O-Phospho-4-hydroxy-L-threonine phospho-lyase (adding water) (MNXR239_i), EC 4.2.3.1
   H2O + 4-(phosphonooxy)-L-threonine <-> 4-hydroxy-L-threonine + phosphate  (intracellular)
   Genes: ABED_1874 or ABED_2115

8. pyridoxine 5'-phosphate synthase (MNXR8716_i), EC 2.6.99.2
   H(+) + 2 H2O + pyridoxine 5'-phosphate(2-) + phosphate <-> 3-ammonio-2-oxopropyl phosphate(1-) + 1-deoxy-D-xylulose 5-phosphate(2-)  (intracellular)
   Genes: ABED_0607